One subsystem of blankName (saracardoso/Metabolic_Models), a genome-scale metabolic model of Homo sapiens: 455 reactions and 65 genes (part 3 of 3).

305. RE3121R, EC 6.2.1.24
   H+ + NADPH + 3-oxo-docosa-7,10,13,16,19-all-cis-pentaenoyl-CoA → NADP+ + 3(S)-hydroxy-docosa-7,10,13,16,19-all-cis-pentaenoyl-CoA  (endoplasmic reticulum)
   Genes: ELOVL1
   Evidence: PMID 10970790 Closed in the default model.

306. RE3122R, EC 1.2.1.48
   3(S)-hydroxy-docosa-7,10,13,16,19-all-cis-pentaenoyl-CoA → H2O + 2-trans-7,10,13,16,19-all-cis-docosahexaenoyl-CoA  (endoplasmic reticulum)
   Genes: ELOVL1
   Evidence: PMID 10970790 Closed in the default model.

307. RE3119R, EC 1.14.11.18
   H+ + NADPH + 2-trans-7,10,13,16,19-all-cis-docosahexaenoyl-CoA → (7Z,10Z,13Z,16Z,19Z)-docosapentaenoyl-CoA + NADP+  (endoplasmic reticulum)
   Genes: ELOVL1
   Evidence: PMID 10970790 Closed in the default model.

308. RE3147C
   (4Z,7Z,10Z,13Z,16Z,19Z)-docosahexaenoyl-CoA + 3 H+ + NADPH ⇌ (7Z,10Z,13Z,16Z)-docosatetraenoyl-CoA + NADP+  (cytosol)
   Evidence: PMID 10970790

309. RE3148C
   (7Z,10Z,13Z,16Z)-docosatetraenoyl-CoA + malonyl-CoA → 3-oxo-tetracosa-9,12,15,18,21-all-cis-pentaenoyl-CoA + CO2 + CoA + H+  (cytosol)
   Genes: ELOVL5 or ELOVL4 or ELOVL6 or ELOVL2
   Evidence: PMID 10970790 Closed in the default model.

310. RE3147R
   (4Z,7Z,10Z,13Z,16Z,19Z)-docosahexaenoyl-CoA + 3 H+ + NADPH → (7Z,10Z,13Z,16Z)-docosatetraenoyl-CoA + NADP+  (endoplasmic reticulum)
   Genes: ELOVL1
   Evidence: PMID 10970790 Closed in the default model.

311. RE3161R
   H+ + linoleoyl-CoA + malonyl-CoA → CO2 + CoA + 3-oxoeicosa-cis,cis-11,14-dienoyl-CoA  (endoplasmic reticulum)
   Genes: ELOVL5 or ELOVL1 or ELOVL6 or ELOVL2
   Evidence: PMID 10970790 Closed in the default model.

312. RE3162R
   H+ + NADPH + 3-oxoeicosa-cis,cis-11,14-dienoyl-CoA → NADP+ + (3S)-hydroxy-eicosa-cis,cis-11,14-dienoyl-CoA  (endoplasmic reticulum)
   Genes: ELOVL1
   Evidence: PMID 10970790 Closed in the default model.

313. RE3163R
   (3S)-hydroxy-eicosa-cis,cis-11,14-dienoyl-CoA → H2O + trans,cis,cis-2,11,14-eicosatrienoyl-CoA  (endoplasmic reticulum)
   Genes: ELOVL1
   Evidence: PMID 10970790 Closed in the default model.

314. RE3164R
   H+ + NADPH + trans,cis,cis-2,11,14-eicosatrienoyl-CoA → (11Z,14Z)-eicosadienoyl-CoA + NADP+  (endoplasmic reticulum)
   Genes: ELOVL1
   Evidence: PMID 10970790 Closed in the default model.

315. RE3165R
   dihomo-gamma-linolenoyl-CoA + H+ + malonyl-CoA → CO2 + CoA + 3-oxo-docosa-cis,cis,cis-10,13,16-trienoyl-CoA  (endoplasmic reticulum)
   Genes: ELOVL5 or ELOVL1 or ELOVL6 or ELOVL2
   Evidence: PMID 10970790 Closed in the default model.

316. RE3166R, EC 6.2.1.3
   H+ + NADPH + 3-oxo-docosa-cis,cis,cis-10,13,16-trienoyl-CoA → NADP+ + 3(S)-hydroxy-10,13,16-all-cis-docosatrienoyl-CoA  (endoplasmic reticulum)
   Genes: ELOVL1
   Evidence: PMID 10970790 Closed in the default model.

317. RE3167R, EC 1.3.1.70
   3(S)-hydroxy-10,13,16-all-cis-docosatrienoyl-CoA → H2O + trans,cis,cis,cis-2,10,13,16-docosatetraenoyl-CoA  (endoplasmic reticulum)
   Genes: ELOVL1
   Evidence: PMID 10970790 Closed in the default model.

318. RE3168R, EC 2.3.1.16
   H+ + NADPH + trans,cis,cis,cis-2,10,13,16-docosatetraenoyl-CoA → 10,13,16-docosatrienoyl-CoA + NADP+  (endoplasmic reticulum)
   Genes: ELOVL1
   Evidence: PMID 10970790 Closed in the default model.

319. Transport of 2-Methylcrotonoyl Coenzyme A into Cytosol
   tiglyl-CoA [mitochondria] ⇌ tiglyl-CoA [cytosol]
   Genes: DBI
   Evidence: PMID 20511713, 11859412, 16908521, 8001684

320. Transport of (R)-3-Hydroxybutanoyl Coenzyme A into Cytosol
   (R)-3-hydroxybutanoyl-CoA [mitochondria] ⇌ (R)-3-hydroxybutanoyl-CoA [cytosol]
   Genes: DBI
   Evidence: PMID 20511713, 11859412, 16908521, 8001684

321. Transport of Decenoyl Carnitine into Extra Cellular Space
   Decenoyl Carnitine [cytosol] → Decenoyl Carnitine [extracellular]
   Evidence: PMID 19720082 Closed in the default model.

322. Transport of Butyryl Carnitine into the Extra Cellular Space, EC 1.1.1.62
   O-butanoylcarnitine [cytosol] → O-butanoylcarnitine [extracellular]
   Evidence: PMID 19720082 Closed in the default model.

323. Transport of Octenoyl Carnitine into the Extra Cellular Space
   Octenoyl Carnitine [cytosol] → Octenoyl Carnitine [extracellular]
   Evidence: PMID 12828998 Closed in the default model.

324. Transport of Octanoyl Carnitine into the Extra Cellular Space
   L-octanoylcarnitine [cytosol] → L-octanoylcarnitine [extracellular]
   Evidence: PMID 19720082 Closed in the default model.

325. Transport of Decanoate (N-C10:0) into the E.R. by Diffusion
   decanoic acid [cytosol] ⇌ decanoic acid [endoplasmic reticulum]
   Evidence: PMID 20086080, 16829065, 19801636, 10446294

326. Fatty Acid Omega Oxidation (Mc10->W-Ohmc10), Endoplasmatic Reticulum
   H+ + NADPH + O2 + decanoic acid → H2O + NADP+ + W-Hydroxydecanoicacid  (endoplasmic reticulum)
   Genes: CYP4F2 and CYP4F3

327. Transport of W-Hydroxydecanoic Acid by Diffusion
   W-Hydroxydecanoicacid [endoplasmic reticulum] ⇌ W-Hydroxydecanoicacid [cytosol]
   Evidence: PMID 10331655, 11478366

328. Fatty Acid Omega Oxidation (W-Ohmc10->Dc10)
   H2O + 2 NAD+ + W-Hydroxydecanoicacid → 3 H+ + 2 NADH + Sebacicacid  (cytosol)
   Genes: ALDH3A2 and ADH5

329. Activation of Sebacic Acidd
   ATP + CoA + Sebacicacid → AMP + PPi + Sebacoyl Coenzyme A  (cytosol)
   Evidence: PMID 16103133 Closed in the default model.

330. Transport of Dodecenoyl Carnitine into Extra Cellular Space
   Dodecenoyl Carnitine [cytosol] → Dodecenoyl Carnitine [extracellular]
   Evidence: PMID 20026021 Closed in the default model.

331. Transport of Decadienoyl Carnitine into the Extra Cellular Space
   Decadienoyl Carnitine [cytosol] → Decadienoyl Carnitine [extracellular]
   Evidence: PMID 21215187 Closed in the default model.

332. Absorption Or Uptake of 13-Docosenoic Acid into Cells
   ATP [cytosol] + cis-erucic acid [extracellular] + CoA [cytosol] → AMP [cytosol] + PPi [cytosol] + 13-Docosenoyl Coenzyme A [cytosol]
   Genes: SLC27A5 or SLC27A6 or SLC27A1 or SLC27A2 or SLC27A3 or SLC27A4
   Evidence: PMID 16868315, 17901542, 16357361, 17495600 Closed in the default model.

333. Transport of Docosanoic Acid by Diffusion
   behenic acid [cytosol] ⇌ behenic acid [endoplasmic reticulum]
   Evidence: PMID 10331655, 11478365

334. Fatty Acid Omega Oxidation by Hydroxylases (C22->C22Dc), Endoplasmatic Reticulum
   behenic acid + 2 H+ + 3 NADPH + 3 O2 → 4 H2O + 3 NADP+ + Docosanedioicacid  (endoplasmic reticulum)
   Genes: CYP4F2 and CYP4F3
   Evidence: PMID 15716582, 19783438 Closed in the default model.

335. Transport of Docosanedioic Acid by Diffusion
   Docosanedioicacid [endoplasmic reticulum] → Docosanedioicacid [cytosol]
   Evidence: PMID 10331655, 11478366 Closed in the default model.

336. Excretion of Docosanedioic Acid
   Docosanedioicacid [cytosol] ⇌ Docosanedioicacid [extracellular]
   Evidence: PMID 15716582

337. Fatty Acid Omega Oxidation (C22->W-Ohc22), Endoplasmatic Reticulum
   behenic acid + NADPH + O2 → H2O + NADP+ + W-Hydroxydocosanoicacid  (endoplasmic reticulum)
   Genes: CYP4F2 and CYP4F3
   Evidence: PMID 15716582, 19783438

338. Transport of W-Hydroxydocosanoic Acid by Diffusion
   W-Hydroxydocosanoicacid [endoplasmic reticulum] ⇌ W-Hydroxydocosanoicacid [cytosol]
   Evidence: PMID 10331655, 11478366

339. Fatty Acid Omega Oxidation (W-Ohc22->C22Dc)
   H2O + 2 NAD+ + W-Hydroxydocosanoicacid → 2 H+ + 2 NADH + Docosanedioicacid  (cytosol)
   Genes: ALDH3A2 and ADH5
   Evidence: PMID 15716582

340. Fatty Acid Beta Oxidation (C10:1->C8:0), Peroxisomal
   (2E)-decenoyl-CoA + CoA + H2O + NAD+ → acetyl-CoA + H+ + NADH + octanoyl-CoA  (peroxisome)
   Genes: ACAA1 and EHHADH and HSD17B4
   Evidence: PMID 20558530

341. Fatty Acid Beta Xoidation (C12:1->C10), Peroxisomal
   (2E)-dodecenoyl-CoA + CoA + H2O + NAD+ → acetyl-CoA + decanoyl-CoA + H+ + NADH  (peroxisome)
   Genes: ACAA1 and EHHADH and HSD17B4
   Evidence: PMID 10709653, 11296696, 11330072, 16766224

342. Fatty Acid Alpha Oxidation (2-Hydroxyphytanoyl Coenzyme A) (NADP), Peroxisomal
   2-hydroxyphytanoyl-CoA + H2O + NADP+ → formyl-CoA + 2 H+ + NADPH + pristanic acid  (peroxisome)
   Genes: ALDH3A2 and HACL1
   Evidence: PMID 11356164, 8144536

343. Fatty Acid Alpha Oxidation (2-Hydroxyphytanoyl Coenzyme A) (NAD), Peroxisomal
   2-hydroxyphytanoyl-CoA + H2O + NAD+ → formyl-CoA + 2 H+ + NADH + pristanic acid  (peroxisome)
   Genes: ALDH3A2 and HACL1
   Evidence: PMID 11591435 Closed in the default model.

344. Fatty Acid Omega Oxidation (C16->W-Ohc16), Endoplasmatic Reticulum
   H+ + NADPH + O2 + palmitate → H2O + NADP+ + 16-hydroxyhexadecanoic acid  (endoplasmic reticulum)
   Genes: CYP4F2 and CYP4F3
   Evidence: PMID 4703570, 9827430, 15060085 Closed in the default model.

345. Transport of W-Hydroxypalmitic Acid by Diffusion
   16-hydroxyhexadecanoic acid [endoplasmic reticulum] → 16-hydroxyhexadecanoic acid [cytosol]
   Evidence: PMID 10331655, 11478366 Closed in the default model.

346. Fatty Acid Omega Oxidation (W-Ohc16->C16Dc)
   16-hydroxyhexadecanoic acid + H2O + 2 NAD+ → 3 H+ + 2 NADH + Hexadecanediocacid  (cytosol)
   Genes: ALDH3A2 and ADH5
   Evidence: PMID 15060085, 4062873

347. Transport of Hexadecanedioc Acid by Diffusion
   Hexadecanediocacid [cytosol] → Hexadecanediocacid [endoplasmic reticulum]
   Evidence: PMID 10331655, 11478366 Closed in the default model.

348. Fatty Acid Activation (C16Dc), Endoplasmatic Reticulum
   ATP + CoA + Hexadecanediocacid → AMP + PPi + Hexadecanedioyl Coenzyme A  (endoplasmic reticulum)
   Genes: ACSL5
   Evidence: PMID 15060085, 4062873 Closed in the default model.

349. Transport of Hexadecanedioyl Coa
   Hexadecanedioyl Coenzyme A [endoplasmic reticulum] ⇌ Hexadecanedioyl Coenzyme A [cytosol]
   Genes: DBI
   Evidence: PMID 20511713, 11859412, 16908521, 8001684

350. Transport of Hexadecanedioyl Coa
   Hexadecanedioyl Coenzyme A [endoplasmic reticulum] → Hexadecanedioyl Coenzyme A [peroxisome]
   Genes: DBI
   Evidence: PMID 20511713, 11859412, 16908521, 8001684

351. Fatty Acid Beta Oxidation (C16Dc->C14Dc), Peroxisomal
   CoA + H2O + NAD+ + O2 + Hexadecanedioyl Coenzyme A → acetyl-CoA + H+ + H2O2 + NADH + Tetradecanedioyl Coenzyme A  (peroxisome)
   Genes: ACAA1 and EHHADH and HSD17B4 and ACOX1
   Evidence: PMID 15060085, 9827430

352. Fatty Acid Beta Oxidation (C14Dc->C12Dc), Peroxisomal
   CoA + H2O + NAD+ + O2 + Tetradecanedioyl Coenzyme A → acetyl-CoA + H+ + H2O2 + NADH + Dodecanedioyl Coenzyme A  (peroxisome)
   Genes: ACAA1 and EHHADH and HSD17B4 and ACOX1
   Evidence: PMID 15060085, 9827430, 12651823

353. Thioesterification of Dodecanedioyl Coenzyme A for Release into Cytosol
   H2O + Dodecanedioyl Coenzyme A → CoA + H+ + Dodecanedioic Acid  (peroxisome)
   Genes: ACOT8
   Evidence: PMID 15007068, 18538142, 16141203

354. Transport of Dodecanedioic Acid by Diffusion
   Dodecanedioic Acid [peroxisome] ⇌ Dodecanedioic Acid [cytosol]
   Evidence: PMID 20086080, 16829065, 19801636, 10446294

355. Activation of Dodecanedioic Acid
   ATP + CoA + Dodecanedioic Acid → AMP + PPi + Dodecanedioyl Coenzyme A  (cytosol)
   Evidence: PMID 16103133 Closed in the default model.

356. Fatty Acid Beta Oxidation (C12Dc->C10Dc), Peroxisomal
   CoA + H2O + NAD+ + O2 + Dodecanedioyl Coenzyme A → acetyl-CoA + H+ + H2O2 + NADH + Sebacoyl Coenzyme A  (peroxisome)
   Genes: ACAA1 and EHHADH and HSD17B4 and ACOX1
   Evidence: PMID 15060085, 9827430, 20543534

357. Fatty Acid Beta Oxidation (C10Dc->C8Dc)
   CoA + H2O + NAD+ + O2 + Sebacoyl Coenzyme A → acetyl-CoA + H+ + H2O2 + NADH + Suberyl Coenzyme A  (peroxisome)
   Genes: ACAA1 and EHHADH and HSD17B4 and ACOX1
   Evidence: PMID 15060085, 9827430

358. Fatty Acid Beta Oxidation (C8Dc->C6Dc), Peroxisomal
   CoA + H2O + NAD+ + O2 + Suberyl Coenzyme A → acetyl-CoA + H+ + H2O2 + NADH + Adipoyl Coenzyme A  (peroxisome)
   Genes: ACAA1 and EHHADH and HSD17B4 and ACOX1
   Evidence: PMID 15060085, 9827430

359. Production of Adipoyl Carnitine
   L-carnitine + Adipoyl Coenzyme A → CoA + Adipoyl Carnitine  (peroxisome)
   Genes: CROT
   Evidence: PMID 15060085, 18264800, 20560540 Closed in the default model.

360. Transport of Adipoyl Carnitine into Cytosol
   Adipoyl Carnitine [peroxisome] → Adipoyl Carnitine [cytosol]
   Genes: SLC25A20
   Evidence: PMID 18264800 Closed in the default model.

361. Thioesterification of Adipoyl Coenzyme A for Release into Cytosol
   H2O + Adipoyl Coenzyme A → CoA + H+ + Adipic Acid  (peroxisome)
   Genes: ACOT8
   Evidence: PMID 15007068, 18538142, 16141203

362. Transport into Cytosol (Diffusion)
   Adipic Acid [peroxisome] ⇌ Adipic Acid [cytosol]
   Evidence: PMID 20086080, 16829065, 19801636, 10446294

363. Activation of Adipic Acid for Formation of Adipoyl Carnitine
   ATP + CoA + Adipic Acid → AMP + PPi + Adipoyl Coenzyme A  (cytosol)
   Evidence: PMID 16103133 Closed in the default model.

364. Fatty Acid Beta Oxidation (C6Dc->C4Dc), Peroxisomal
   CoA + H2O + NAD+ + O2 + Adipoyl Coenzyme A → acetyl-CoA + H+ + H2O2 + NADH + succinyl-CoA  (peroxisome)
   Genes: ACAA1 and EHHADH and HSD17B4 and ACOX1
   Evidence: PMID 15060085, 9827430

365. Production of Succinyl Carnitine
   L-carnitine + succinyl-CoA ⇌ CoA + Succinyl Carnitine  (peroxisome)
   Genes: CROT
   Evidence: PMID 15060085, 18264800, 20560540

366. Thioesterification of Succinyl Coenzyme A for Release into Cytosol
   H2O + succinyl-CoA → CoA + H+ + succinate  (peroxisome)
   Genes: ACOT8 or ACOT4
   Evidence: PMID 15007068, 18538142, 16141203 Closed in the default model.

367. Formation of 3-Hydroxy-Adipoyl Coa, EC 1.3.3.6, 4.2.1.17
   H2O + O2 + Adipoyl Coenzyme A → H2O2 + 3-Hydroxy-Adipoyl Coenzyme A  (peroxisome)
   Genes: (EHHADH and ACOX1) or (ECH1 and ACOX1)
   Evidence: PMID 2739576 Closed in the default model.

368. Formation of 3-Hydroxy-Adipate
   H2O + 3-Hydroxy-Adipoyl Coenzyme A → CoA + H+ + 3-Hydroxy-Adipate  (peroxisome)
   Evidence: PMID 2739576 Closed in the default model.

369. Thioesterification of Suberyl Coenzyme A for Release into Cytosol
   H2O + Suberyl Coenzyme A → CoA + H+ + Suberic Acid  (peroxisome)
   Genes: ACOT8
   Evidence: PMID 15007068, 18538142, 16141203

370. Transport of Suberic Acid into Cytosol (Diffusion)
   Suberic Acid [peroxisome] ⇌ Suberic Acid [cytosol]
   Evidence: PMID 20086080, 16829065, 19801636, 10446294

371. Activation of Suberic Acid for Formation of Suberyl Carnitine
   ATP + CoA + Suberic Acid → AMP + PPi + Suberyl Coenzyme A  (cytosol)
   Evidence: PMID 16103133 Closed in the default model.

372. Production of Suberyl Carnitine
   L-carnitine + Suberyl Coenzyme A → CoA + Suberyl Carnitine  (peroxisome)
   Genes: CROT
   Evidence: PMID 15060085, 18264800, 20560540 Closed in the default model.

373. Transport of Suberyl Carnitine into Cytosol
   Suberyl Carnitine [peroxisome] → Suberyl Carnitine [cytosol]
   Genes: SLC25A20
   Evidence: PMID 18264800 Closed in the default model.

374. Formation of 3-Hydoxy-Suberyl Coa, EC 1.3.3.6, 4.2.1.17
   H2O + O2 + Suberyl Coenzyme A → H2O2 + 3-Hydoxy-Suberyl Coenzyme A  (peroxisome)
   Genes: (EHHADH and ACOX1) or (ECH1 and ACOX1) Closed in the default model.

375. Formation of 3-Hydoxy-Suberic Acid
   H2O + 3-Hydoxy-Suberyl Coenzyme A → CoA + H+ + 3-Hydoxy-Suberic Acid  (peroxisome) Closed in the default model.

376. Production of Sebacoyl Carnitine
   L-carnitine + Sebacoyl Coenzyme A → CoA + Sebacoyl Carnitine  (peroxisome)
   Genes: CROT
   Evidence: PMID 15060085, 18264800, 20560540 Closed in the default model.

377. Transport of Sebacoyl Carnitine into Cytosol
   Sebacoyl Carnitine [peroxisome] → Sebacoyl Carnitine [cytosol]
   Genes: SLC25A20
   Evidence: PMID 18264800 Closed in the default model.

378. Thioesterification of Sebacoylcoa for Release into Cytosol
   H2O + Sebacoyl Coenzyme A → CoA + H+ + Sebacicacid  (peroxisome)
   Genes: ACOT8
   Evidence: PMID 15007068, 18538142, 16141203 Closed in the default model.

379. Transport of Sebacic Acid into Cytosol (Diffusion)
   Sebacicacid [peroxisome] → Sebacicacid [cytosol]
   Evidence: PMID 20086080, 16829065, 19801636, 10446294 Closed in the default model.

380. Formation of 3-Hydroxy-Sebacoyl Coa, EC 1.3.3.6, 4.2.1.17
   H2O + O2 + Sebacoyl Coenzyme A → H2O2 + 3-Hydroxy-Sebacoyl Coenzyme A  (peroxisome)
   Genes: (EHHADH and ACOX1) or (ECH1 and ACOX1)
   Evidence: PMID 8295400, 14708889, 1444166 Closed in the default model.

381. Formation of 3-Hydroxy-Sebacic Acid
   H2O + 3-Hydroxy-Sebacoyl Coenzyme A → CoA + H+ + 3-Hydroxy-Sebacic Acid  (peroxisome)
   Evidence: PMID 8295400, 14708889, 1444166 Closed in the default model.

382. Production of Dodecanedioyl Carnitine
   L-carnitine + Dodecanedioyl Coenzyme A ⇌ CoA + Dodecanedioyl Carnitine  (peroxisome)
   Genes: CROT
   Evidence: PMID 15060085, 18264800, 20560540

383. Fatty Acid Beta Oxidation (C17->C15), Mitochondrial
   CoA + FAD + H2O + heptadecanoyl-CoA + NAD+ → acetyl-CoA + FADH2 + H+ + NADH + pentadecanoyl-CoA  (mitochondria)
   Genes: ACADVL and HADHA and HADHB
   Evidence: PMID 18391478

384. Beta Oxidation of Long Chain Fatty Acid (Odd Chain), EC 1.3.99.3
   6 CoA + 6 FAD + 6 H2O + 6 NAD+ + pentadecanoyl-CoA → 6 acetyl-CoA + 6 FADH2 + 6 H+ + 6 NADH + propanoyl-CoA  (mitochondria)
   Genes: ACADM or ACADS
   Evidence: PMID 2565344 Closed in the default model.

385. Fatty Acid Beta Oxidation (C15->C13), Mitochondrial
   CoA + FAD + H2O + NAD+ + pentadecanoyl-CoA → acetyl-CoA + FADH2 + H+ + NADH + Tridecanoyl Coenzyme A  (mitochondria)
   Genes: ACADVL and HADHA and HADHB
   Evidence: PMID 18391478

386. Fatty Acid Beta Oxidation (C13->C11), Mitochondrial
   CoA + FAD + H2O + NAD+ + Tridecanoyl Coenzyme A → acetyl-CoA + FADH2 + H+ + NADH + Undecanoyl Coenzyme A  (mitochondria)
   Genes: ACADVL and HADHA and HADHB
   Evidence: PMID 18391478

387. Fatty Acid Beta Oxidation (C11->C9), Mitochondrial
   CoA + FAD + H2O + NAD+ + Undecanoyl Coenzyme A → acetyl-CoA + FADH2 + H+ + NADH + Nonanoyl Coenzyme A  (mitochondria)
   Genes: ACADM and ECHS1 and HADH and ACAA2
   Evidence: PMID 18391478

388. Fatty Acid Beta Oxidation (C9->C7), Mitochondrial
   CoA + FAD + H2O + NAD+ + Nonanoyl Coenzyme A → acetyl-CoA + FADH2 + H+ + NADH + Heptanoyl Coenzyme A  (mitochondria)
   Genes: ACADM and ECHS1 and HADH and ACAA2
   Evidence: PMID 18391478

389. Fatty Acid Beta Oxidation (C7->C5), Mitochondrial
   CoA + FAD + H2O + NAD+ + Heptanoyl Coenzyme A → acetyl-CoA + FADH2 + H+ + NADH + Pentanoyl Coenzyme A  (mitochondria)
   Genes: ACADM and ECHS1 and HADH and ACAA2
   Evidence: PMID 18391478

390. Fatty Acid Beta Oxidation (C5->C3), Mitochondrial
   CoA + FAD + H2O + NAD+ + Pentanoyl Coenzyme A → acetyl-CoA + FADH2 + H+ + NADH + propanoyl-CoA  (mitochondria)
   Genes: ACADS and ECHS1 and HADH and ACAA2
   Evidence: PMID 10200137

391. Fatty Acid Beta Oxidation (C18:2->C16:2), Mitochondrial
   CoA + FAD + H2O + linoleoyl-CoA + NAD+ → acetyl-CoA + FADH2 + H+ + NADH + 7,10-Hexadecadienoyl Coenzyme A  (mitochondria)
   Genes: ACADVL and HADHA and HADHB

392. Fatty Acid Beta Oxidation (C16:2->C14:2), Mitochondrial
   CoA + FAD + H2O + NAD+ + 7,10-Hexadecadienoyl Coenzyme A → acetyl-CoA + FADH2 + H+ + NADH + 5,8-Tetradecadienoyl Coenzyme A  (mitochondria)
   Genes: ACADVL and HADHA and HADHB
   Evidence: PMID 20195903, 20490924, 17143551

393. Fatty Acid Beta Oxidation (C18:2->C18:2Oh), Mitochondrial
   FAD + H2O + linoleoyl-CoA → FADH2 + 3-Hydroxyoctadecadienoyl Coenzyme A  (mitochondria)
   Genes: ACADVL and HADHA
   Evidence: PMID 9510849

394. Transport of 3-Hydroxyoctadecadienoyl Coenzyme A from Mitochondria into Cytosol
   3-Hydroxyoctadecadienoyl Coenzyme A [mitochondria] ⇌ 3-Hydroxyoctadecadienoyl Coenzyme A [cytosol]
   Genes: DBI
   Evidence: PMID 20511713, 11859412, 16908521, 8001684

395. Fatty Acid Beta Oxidation (C22:5->C22:6), Mitochondrial
   (4Z,7Z,10Z,13Z,16Z)-docosapentaenoyl-CoA + FAD → FADH2 + 2,4,7,10,13,16-Docosahexenoyl Coenzyme A  (mitochondria)
   Genes: ACADVL
   Evidence: PMID 17374501

396. Fatty Acid Beta Oxidation (C22:6->C22:5), Mitochondrial
   H+ + NADPH + 2,4,7,10,13,16-Docosahexenoyl Coenzyme A → NADP+ + 3,7,10,13,16-Docosapentenoyl Coenzyme A  (mitochondria)
   Genes: DECR1
   Evidence: PMID 7818482

397. Isomerization (C22:5), Mitochondrial
   3,7,10,13,16-Docosapentenoyl Coenzyme A → 2,7,10,13,16-Docosapentenoyl Coenzyme A  (mitochondria)
   Genes: ECI1
   Evidence: PMID 15351645

398. Fatty Acid Beta Oxidation (C22:5->C20:4), Mitochondrial
   CoA + H2O + NAD+ + 2,7,10,13,16-Docosapentenoyl Coenzyme A → acetyl-CoA + H+ + NADH + 5,8,11,14-Eicosatetraenoyl Coenzyme A  (mitochondria)
   Genes: HADHA and HADHB
   Evidence: PMID 20195903, 20490924, 17143551

399. Fatty Acid Beta Oxidation (C20:4->C18:4), Mitochondrial
   CoA + FAD + H2O + NAD+ + 5,8,11,14-Eicosatetraenoyl Coenzyme A → acetyl-CoA + FADH2 + H+ + NADH + 3,6,9,12-Octadecatetraenoyl Coenzyme A  (mitochondria)
   Genes: ACADVL and HADHA and HADHB
   Evidence: PMID 20195903, 20490924, 17143551

400. Isomerization of (C18:4), Mitochondrial
   3,6,9,12-Octadecatetraenoyl Coenzyme A → 2,6,9,12-Octadecatetraenoyl Coenzyme A  (mitochondria)
   Genes: ECI1
   Evidence: PMID 15351645

401. Fatty Acid Beta Oxidation (C18:4->C16:3), Mitochondrial
   CoA + H2O + NAD+ + 2,6,9,12-Octadecatetraenoyl Coenzyme A → acetyl-CoA + H+ + NADH + 4,7,10-Hexadecatrienoyl Coenzyme A  (mitochondria)
   Genes: HADHA and HADHB
   Evidence: PMID 20195903, 20490924, 17143551

402. Fatty Acid Beta Oxidation (C22:6->C22:7), Mitochondrial
   (4Z,7Z,10Z,13Z,16Z,19Z)-docosahexaenoyl-CoA + FAD → FADH2 + 2,4,7,10,13,16,19-Docosaheptenoyl Coenzyme A  (mitochondria)
   Genes: ACADVL
   Evidence: PMID 17374501

403. Fatty Acid Beta Oxidation (C22:7->C22:6), Mitochondrial
   H+ + NADPH + 2,4,7,10,13,16,19-Docosaheptenoyl Coenzyme A → NADP+ + 3,7,10,13,16,19-Docosahexenoyl Coenzyme A  (mitochondria)
   Genes: DECR1
   Evidence: PMID 7818482

404. Isomerization (C22:6), Mitochondrial
   3,7,10,13,16,19-Docosahexenoyl Coenzyme A → 2,7,10,13,16,19-Docosahexenoyl Coenzyme A  (mitochondria)
   Genes: ECI1
   Evidence: PMID 15351645

405. Fatty Acid Beta Oxidation (C22:6->C20:5), Mitochondrial
   CoA + H2O + NAD+ + 2,7,10,13,16,19-Docosahexenoyl Coenzyme A → acetyl-CoA + H+ + NADH + 5,8,11,14,17-Eicosapentenoyl Coenzyme A  (mitochondria)
   Genes: ACADVL and HADHA and HADHB
   Evidence: PMID 20195903, 20490924, 17143551

406. Fatty Acid Beta Oxidation (C20:5->C18:5), Mitochondrial
   CoA + FAD + H2O + NAD+ + 5,8,11,14,17-Eicosapentenoyl Coenzyme A → acetyl-CoA + FADH2 + H+ + NADH + 3,6,9,12,15-Octadecapentenoyl Coenzyme A  (mitochondria)
   Genes: ACADVL and HADHA and HADHB
   Evidence: PMID 20195903, 20490924, 17143551

407. Isomerization (C18:5), Mitochondrial
   3,6,9,12,15-Octadecapentenoyl Coenzyme A → 2,6,9,12,15-Octadecapentenoyl Coenzyme A  (mitochondria)
   Genes: ECI1
   Evidence: PMID 15351645

408. Fatty Acid Beta Oxidation (C18:5->C16:4), Mitochondrial
   CoA + H2O + NAD+ + 2,6,9,12,15-Octadecapentenoyl Coenzyme A → acetyl-CoA + H+ + NADH + 4,7,10,13-Hexadecatetraenoyl Coenzyme A  (mitochondria)
   Genes: ACADVL and HADHA and HADHB
   Evidence: PMID 20195903, 20490924, 17143551

409. Hydrolysis of 5, 8, 11, 14, 17-Eicosapentenoylcoa to 5, 8, 11, 14, 17-Eicosapentenoic Acid, EC 3.1.2.2
   H2O + 5,8,11,14,17-Eicosapentenoyl Coenzyme A → CoA + H+ + 5,8,11,14,17-Eicosapentenoic Acid  (mitochondria)
   Genes: ACOT7 or ACOT8 or ACOT13 or ACOT2
   Evidence: PMID 11755680 Closed in the default model.

410. Fatty Acid Beta Oxidation (C24:1->C22:1), Peroxisomal
   (15Z)-tetracosenoyl-CoA + CoA + H2O + NAD+ + O2 → acetyl-CoA + H+ + H2O2 + NADH + 13-Docosenoyl Coenzyme A  (peroxisome)
   Genes: ACAA1 and EHHADH and HSD17B4 and ACOX1
   Evidence: PMID 20626744

411. Fatty Acid Beta Oxidation (C22:1->C20:1), Peroxisomal
   CoA + H2O + NAD+ + O2 + 13-Docosenoyl Coenzyme A → acetyl-CoA + H+ + H2O2 + NADH + 11-Eicosenoyl Coenzyme A  (peroxisome)
   Genes: ACAA1 and EHHADH and HSD17B4 and ACOX1
   Evidence: PMID 20626744

412. Fatty Acid Beta Xoidation (C20:1->C18:1), Peroxisomal
   CoA + H2O + NAD+ + O2 + 11-Eicosenoyl Coenzyme A → acetyl-CoA + H+ + H2O2 + NADH + 9-Octadecenoyl Coenzyme A  (peroxisome)
   Genes: ACAA1 and EHHADH and HSD17B4 and ACOX1
   Evidence: PMID 20626744, 3821403

413. Fatty Acid Beta Xoidation (C18:1->C16:1), Peroxisomal
   CoA + H2O + NAD+ + O2 + 9-Octadecenoyl Coenzyme A → acetyl-CoA + H+ + H2O2 + NADH + 7-Hexadecenoyl Coenzyme A  (peroxisome)
   Genes: ACAA1 and EHHADH and HSD17B4 and ACOX1
   Evidence: PMID 10709653, 11296696, 11330072, 16766224, 3821403

414. Fatty Acid Beta Xoidation (C16:1->C14:1), Peroxisomal
   CoA + H2O + NAD+ + O2 + 7-Hexadecenoyl Coenzyme A → acetyl-CoA + H+ + H2O2 + NADH + 5-Tetradecenoyl Coenzyme A  (peroxisome)
   Genes: ACAA1 and EHHADH and HSD17B4 and ACOX1
   Evidence: PMID 10709653, 11296696, 11330072, 16766224

415. Fatty Acid Beta Xoidation (C14:1->C12:1), Peroxisomal
   CoA + H2O + NAD+ + O2 + 5-Tetradecenoyl Coenzyme A → (3Z)-dodecenoyl-CoA + acetyl-CoA + H+ + H2O2 + NADH  (peroxisome)
   Genes: ACAA1 and EHHADH and HSD17B4 and ACOX1
   Evidence: PMID 10709653, 11296696, 11330072, 16766224

416. Fatty Acid Beta Oxidation (C5->C5Oh), Mitochondrial
   3-methylcrotonyl-CoA + H2O → 3-Hydroxyisovaleryl Coenzyme A  (mitochondria)
   Evidence: PMID 8582058

417. Transport of 3-Hydroxyisovalerylcoa from Mitochondria into the Cytosol
   3-Hydroxyisovaleryl Coenzyme A [mitochondria] ⇌ 3-Hydroxyisovaleryl Coenzyme A [cytosol]
   Genes: DBI
   Evidence: PMID 20511713, 11859412, 16908521, 8001684

418. Fatty Acid Beta Oxidation Trans (C18:2->C16:2), Mitochondrial
   (6Z,9Z)-octadecadienoyl-CoA + CoA + FAD + H2O + NAD+ → acetyl-CoA + FADH2 + H+ + NADH + Trans7,10-Hexadecadienoyl Coenzyme A  (mitochondria)
   Genes: ACADVL and HADHA and HADHB
   Evidence: PMID 20195903, 20490924, 17143551

419. Fatty Acid Beta Oxidation (C16:2->C16:2Oh), Mitochondrial
   FAD + H2O + Trans7,10-Hexadecadienoyl Coenzyme A → FADH2 + 3-Hydroxy Trans7,10-Hexadecadienoyl Coenzyme A  (mitochondria)
   Genes: ACADVL and HADHA
   Evidence: PMID 21281499

420. Transport of 3-Hydroxy Trans7, 10-Hexadecadienoylcoa from Mitochondria into Cytosol
   3-Hydroxy Trans7,10-Hexadecadienoyl Coenzyme A [mitochondria] ⇌ 3-Hydroxy Trans7,10-Hexadecadienoyl Coenzyme A [cytosol]
   Genes: DBI
   Evidence: PMID 20511713, 11859412, 16908521, 8001684

421. Fatty Acid Beta Oxidation Trans (C16:2->C14:2), Mitochondrial
   CoA + FAD + H2O + NAD+ + Trans7,10-Hexadecadienoyl Coenzyme A → acetyl-CoA + FADH2 + H+ + NADH + Trans5,8Tetradecadienoyl Coenzyme A  (mitochondria)
   Genes: ACADVL and HADHA and HADHB
   Evidence: PMID 20195903, 20490924, 17143551

422. Fatty Acid Beta Oxidation (C14:2->C14:2Oh), Mitochondrial
   FAD + H2O + Trans5,8Tetradecadienoyl Coenzyme A → FADH2 + 3-Hydroxy Trans5,8Tetradecadienoyl Coenzyme A  (mitochondria)
   Genes: ACADVL and HADHA
   Evidence: PMID 21281499

423. Transport of 3-Hydroxytetradeca Dienoyl Coenzyme A from Mitochondria into Cytosol
   3-Hydroxy Trans5,8Tetradecadienoyl Coenzyme A [mitochondria] ⇌ 3-Hydroxy Trans5,8Tetradecadienoyl Coenzyme A [cytosol]
   Genes: DBI
   Evidence: PMID 20511713, 11859412, 16908521, 8001684

424. Fatty Acid Beta Oxidation Trans (C14:2->C12:2), Mitochondrial
   CoA + FAD + H2O + NAD+ + Trans5,8Tetradecadienoyl Coenzyme A → acetyl-CoA + FADH2 + H+ + NADH + Trans3,6Dodecadienoyl Coenzyme A  (mitochondria)
   Genes: ACADVL and HADHA and HADHB
   Evidence: PMID 20195903, 20490924, 17143551

425. Isomerization Trans (C12:2), Mitochondrial
   Trans3,6Dodecadienoyl Coenzyme A → Trans2,6Dodecadienoyl Coenzyme A  (mitochondria)
   Genes: ECI1
   Evidence: PMID 15351645

426. Fatty Acid Beta Oxidation Trans (C12:2->C10:1), Mitochondrial
   CoA + H2O + NAD+ + Trans2,6Dodecadienoyl Coenzyme A → acetyl-CoA + H+ + NADH + Trans4Decenoyl Coenzyme A  (mitochondria)
   Genes: ECHS1 and HADH and ACAA2
   Evidence: PMID 20195903, 20490924, 17143551

427. Fatty Acid Beta Oxidation Trans (C10:1->C10:2), Mitochondrial
   FAD + Trans4Decenoyl Coenzyme A → FADH2 + Cis2Trans4Decadienoyl Coenzyme A  (mitochondria)
   Genes: ACADM
   Evidence: PMID 15337167

428. Fatty Acid Beta Oxidation Trans (C10:2->C10:1), Mitochondrial
   H+ + NADPH + Cis2Trans4Decadienoyl Coenzyme A → NADP+ + trans-3-decenoyl-CoA  (mitochondria)
   Genes: DECR1
   Evidence: PMID 7818482

429. Hydrolysis of Trans7, 10-Hexadecadienoylcoa to 7Z, 10Z-Hexadecadienoic Acid, EC 3.1.2.2
   H2O + Trans7,10-Hexadecadienoyl Coenzyme A → CoA + H+ + 7Z,10Z-Hexadecadienoic Acid  (mitochondria)
   Genes: ACOT7 or ACOT8 or ACOT13 or ACOT2
   Evidence: PMID 11755680 Closed in the default model.

430. Transport of Glutaryl Coenzyme A from Mitochondria into Cytosol
   glutaryl-CoA [mitochondria] ⇌ glutaryl-CoA [cytosol]
   Genes: DBI
   Evidence: PMID 20511713, 11859412, 16908521, 8001684

431. Transport of Isovaleryl Coenzyme A from Mitochondria into Cytosol
   isovaleryl-CoA [mitochondria] → isovaleryl-CoA [cytosol]
   Genes: DBI
   Evidence: PMID 20511713, 11859412, 16908521, 8001684

432. Uptake of Vaccenic Acid
   ATP [cytosol] + cis-vaccenic acid [extracellular] + CoA [cytosol] → AMP [cytosol] + PPi [cytosol] + 11-Octadecenoyl Coenzyme A [cytosol]
   Genes: SLC27A5 or SLC27A6 or SLC27A1 or SLC27A2 or SLC27A3 or SLC27A4
   Evidence: PMID 16868315, 17901542, 16357361, 17495600 Closed in the default model.

433. Transport of 3-Hydroxy-Octadecenoyl Carnitine into Extra Cellular Space
   3-Hydroxy-Octadecenoyl Carnitine [cytosol] → 3-Hydroxy-Octadecenoyl Carnitine [extracellular]
   Evidence: PMID 19720082 Closed in the default model.

434. Activation of Succinate
   ATP + CoA + succinate → AMP + PPi + succinyl-CoA  (cytosol)
   Evidence: PMID 16103133 Closed in the default model.

435. Transport of Myristoyl Carnitine into Extra Cellular Space
   tetradecenoylcarnitine(5) [cytosol] → tetradecenoylcarnitine(5) [extracellular]
   Evidence: PMID 19720082 Closed in the default model.

436. Transport of Tetradecenoyl Carnitine into Extra Cellular Space
   Tetradecenoyl Carnitine [cytosol] → Tetradecenoyl Carnitine [extracellular]
   Evidence: PMID 19720082 Closed in the default model.

437. Acylcoa Hydrolase, Cis, Cis-11, 14-Eicosadienoyl Coenzyme A, EC 3.1.2.2
   (11Z,14Z)-eicosadienoyl-CoA + H2O → CoA + H+ + Cis,Cis-11,14-Eicosadienoic Acid  (cytosol)

438. Acylcoa Hydrolase, Cytosolic, EC 3.1.2.2
   H2O + hexanoyl-CoA → CoA + H+ + Hexanoate (N-C6:0)  (cytosol) Closed in the default model.

439. Hydrolysis of Tetradecadienoyl Coenzyme A to Cis-5, 8-Tetradecadienoic Acid, EC 3.1.2.2
   H2O + Tetradecadienoyl Coenzyme A → CoA + H+ + Cia-5,8, Tetradecadienoic Acid  (cytosol) Closed in the default model.

440. Hydrolysis of Fatty Acyl Coenzyme A (14:1)
   H2O + Tetradecenoyl Coenzyme A (N-C14:1) → (9E)-tetradecenoic acid + CoA + H+  (cytosol)
   Genes: ACOT1 Closed in the default model.

441. Formation of Hexanoic Acid
   H2O + hexanoyl-CoA → CoA + H+ + hexanoic acid  (cytosol)
   Evidence: PMID 8371066 Closed in the default model.

442. Formation of 5-Hydroxy-Hexanoate
   H+ + hexanoic acid + NADPH + O2 → H2O + NADP+ + 5-Hydroxyhexanoic Acid  (cytosol)
   Evidence: PMID 8371066 Closed in the default model.

443. Formation of 7-Hydroxy-Octanoate
   H+ + NADPH + O2 + octanoic acid → H2O + NADP+ + 7-Hydroxy-Octanoate  (cytosol)
   Evidence: PMID 8799296, 2094705 Closed in the default model.

444. Formation of Ethylmalonyl Coa
   butyryl-CoA + CO2 → H+ + Ethylmalonyl Coenzyme A  (cytosol)
   Evidence: PMID 500826, 8283379, 22133302, 8725270 Closed in the default model.

445. Formation of Ethylmalonic Acid
   H2O + Ethylmalonyl Coenzyme A → CoA + H+ + Ethylmalonic Acid  (cytosol)
   Evidence: PMID 500826, 8283379, 22133302, 8725270 Closed in the default model.

446. Formation of Methyl-Succinyl Coa, EC 1.1.1.27
   Ethylmalonyl Coenzyme A → Methyl-Succinyl Coenzyme A  (cytosol)
   Evidence: PMID 8799296, 2094705 Closed in the default model.

447. Formation of Methyl-Succinate
   H2O + Methyl-Succinyl Coenzyme A → CoA + H+ + Methyl-Succinate  (cytosol)
   Evidence: PMID 8799296, 2094705 Closed in the default model.

448. Dehydrogenation of Heptadecanoyl Coa, EC 1.3.8.8
   FAD + heptadecanoyl-CoA → FADH2 + Trans-Delta-2-Heptadecanoyl Coenzyme A  (mitochondria)
   Genes: ACADL Closed in the default model.

449. Hydrolysis of Heptadecenoyl Coa, EC 3.1.2.2
   H2O + Trans-Delta-2-Heptadecanoyl Coenzyme A → CoA + H+ + Trans-Delta-2-Heptadecanoic Acid  (mitochondria)
   Genes: ACOT7 or ACOT8 or ACOT13 or ACOT2
   Evidence: PMID 11755680 Closed in the default model.

450. Hydrolysis of Trans, Cis, Cis-2, 11, 14-Eicosatrienoyl Coenzyme A to Trans, Cis, Cis-2, 11, 14-Eicosatrienoic Acid, EC 3.1.2.2
   H2O + trans,cis,cis-2,11,14-eicosatrienoyl-CoA → CoA + H+ + Trans,Cis,Cis-2,11,14-Eicosatrienoic Acid  (cytosol)
   Genes: ACOT7 or ACOT13 or ACOT11 or ACOT1
   Evidence: PMID 11755680 Closed in the default model.

451. Electron Transfer Flavoprotein
   FADH2 + Electron Transfer Flavoprotein Oxidized → FAD + Electron Transfer Flavoprotein Reduced  (mitochondria)
   Genes: ETFB and ETFA
   Evidence: PMID 3170610, 7601336

452. Electron Transfer Flavoprotein-Ubiquinone Oxidoreductase, EC 1.5.5.1
   ubiquinone + Electron Transfer Flavoprotein Reduced → ubiquinol + Electron Transfer Flavoprotein Oxidized  (mitochondria)
   Genes: ETFDH
   Evidence: PMID 10444348, 12049629

453. Peroxisomal Acyl Coenzyme A Thioesterase
   H2O + phytanoyl-CoA → CoA + H+ + Phytanate  (peroxisome)
   Genes: ACOT2
   Evidence: PMID 10944470 Closed in the default model.

454. Fatty Acid Activation (C16Br), Peroxisomal
   ATP + CoA + Phytanate → AMP + phytanoyl-CoA + PPi  (peroxisome)
   Genes: SLC27A2
   Evidence: PMID 11591435 Closed in the default model.

Boundary reactions, extracellular, both ways: Cis,Cis-11,14-Eicosadienoic Acid.

Subsystem: Fatty acid oxidation